One subsystem of C_difficile_630 (cumbof/muODE), a genome-scale metabolic model of an organism or community that the file does not name: 60 reactions and 5 genes.

reaction | equation | compartment | EC | gene rule | PMID
Succinyl-CoA:acetyl-CoA C-acyltransferase | CoA + 3-Oxoadipyl-CoA → Acetyl-CoA + Succinyl-CoA | cytosol | 2.3.1.16, 2.3.1.9 | NC_009089_1_1085 or NC_009089_1_2769 | -
acetyl-CoA:propanoyl-CoA 2-C-acetyltransferase | Acetyl-CoA + Propionyl-CoA ⇌ CoA + 2-Methylacetoacetyl-CoA | cytosol | 2.3.1.16, 2.3.1.9 | NC_009089_1_1085 or NC_009089_1_2769 | -
butanoyl-CoA:acetyl-CoA C-butanoyltransferase | Acetyl-CoA + Butyryl-CoA ⇌ CoA + 3-Oxohexanoyl-CoA | cytosol | 2.3.1.16, 2.3.1.9 | NC_009089_1_1085 or NC_009089_1_2769 | -
(S)-Hydroxyhexanoyl-CoA:NAD+ oxidoreductase | NAD + (S)-Hydroxyhexanoyl-CoA ⇌ H+ + NADH + 3-Oxohexanoyl-CoA | cytosol | 1.1.1.35 | NC_009089_1_1084 | -
Octanoyl-CoA:acetyl-CoA C-acyltransferase | Acetyl-CoA + Octanoyl-CoA ⇌ CoA + 3-Oxodecanoyl-CoA | cytosol | 2.3.1.16, 2.3.1.9 | NC_009089_1_1085 or NC_009089_1_2769 | -
(S)-Hydroxydecanoyl-CoA:NAD+ oxidoreductase | NAD + (S)-Hydroxydecanoyl-CoA ⇌ H+ + NADH + 3-Oxodecanoyl-CoA | cytosol | 1.1.1.35 | NC_009089_1_1084 | -
myristoyl-CoA:acetylCoA C-myristoyltransferase | Acetyl-CoA + Myristoyl-CoA ⇌ CoA + 3-Oxopalmitoyl-CoA | cytosol | 2.3.1.16, 2.3.1.9 | NC_009089_1_1085 or NC_009089_1_2769 | -
(S)-3-Hydroxyhexadecanoyl-CoA:NAD+ oxidoreductase | NAD + (S)-3-Hydroxyhexadecanoyl-CoA ⇌ H+ + NADH + 3-Oxopalmitoyl-CoA | cytosol | 1.1.1.35 | NC_009089_1_1084 | -
Decanoyl-CoA:acetyl-CoA C-acyltransferase | Acetyl-CoA + Decanoyl-CoA ⇌ CoA + 3-Oxododecanoyl-CoA | cytosol | 2.3.1.16, 2.3.1.9 | NC_009089_1_1085 or NC_009089_1_2769 | -
(S)-3-Hydroxydodecanoyl-CoA:NAD+ oxidoreductase | NAD + (S)-3-Hydroxydodecanoyl-CoA ⇌ H+ + NADH + 3-Oxododecanoyl-CoA | cytosol | 1.1.1.35 | NC_009089_1_1084 | -
Hexanoyl-CoA:acetyl-CoA C-acyltransferase | Acetyl-CoA + Hexanoyl-CoA ⇌ CoA + 3-Oxooctanoyl-CoA | cytosol | 2.3.1.16, 2.3.1.9 | NC_009089_1_1085 or NC_009089_1_2769 | -
(S)-Hydroxyoctanoyl-CoA:NAD+ oxidoreductase | NAD + (S)-Hydroxyoctanoyl-CoA ⇌ H+ + NADH + 3-Oxooctanoyl-CoA | cytosol | 1.1.1.35 | NC_009089_1_1084 | -
rxn03796 | CoA + Benzoyl acetyl-CoA ⇌ H+ + Acetyl-CoA + Benzoyl-CoA | cytosol | 2.3.1.16, 2.3.1.9 | NC_009089_1_1085 or NC_009089_1_2769 | -
Acyl-CoA:acetyl-CoA C-acyltransferase | Acetyl-CoA + Acyl-CoA ⇌ CoA + 3-Oxoacyl-CoA | cytosol | 2.3.1.16, 2.3.1.9 | NC_009089_1_1085 or NC_009089_1_2769 | -
(3S)-3-Hydroxyacyl-CoA:NAD+ oxidoreductase | NAD + (S)-3-Hydroxyacyl-CoA ⇌ H+ + NADH + 3-Oxoacyl-CoA | cytosol | 1.1.1.35 | NC_009089_1_1084 | -
Lauroyl-CoA:acetyl-CoA C-acyltransferase | Acetyl-CoA + Lauroyl-CoA ⇌ CoA + 3-Oxotetradecanoyl-CoA | cytosol | 2.3.1.16, 2.3.1.9 | NC_009089_1_1085 or NC_009089_1_2769 | -
(S)-3-Hydroxytetradecanoyl-CoA:NAD+ oxidoreductase | H+ + NADH + 3-Oxotetradecanoyl-CoA → NAD + (S)-3-Hydroxytetradecanoyl-CoA | cytosol | 1.1.1.35 | NC_009089_1_1084 | -
(S)-3-Hydroxytetradecanoyl-CoA hydro-lyase | (S)-3-Hydroxytetradecanoyl-CoA ⇌ H2O + (2E)-Tetradecenoyl-CoA | cytosol | 4.2.1.74 | NC_009089_1_1083 or NC_009089_1_816 | -
rxn07681 | Acetyl-CoA + OPC6-CoA ⇌ CoA + 3-Oxo-OPC8-CoA | cytosol | 2.3.1.16, 2.3.1.9 | NC_009089_1_1085 or NC_009089_1_2769 | -
rxn07680 | NAD + 3-Hydroxy-OPC8-CoA ⇌ H+ + NADH + 3-Oxo-OPC8-CoA | cytosol | 1.1.1.35 | NC_009089_1_1084 | -
rxn07685 | Acetyl-CoA + OPC4-CoA ⇌ CoA + 3-Oxo-OPC6-CoA | cytosol | 2.3.1.16, 2.3.1.9 | NC_009089_1_1085 or NC_009089_1_2769 | -
rxn07684 | NAD + 3-Hydroxy-OPC6-CoA ⇌ H+ + NADH + 3-Oxo-OPC6-CoA | cytosol | 1.1.1.35 | NC_009089_1_1084 | -
rxn07689 | Acetyl-CoA + (+)-7-Isojasmonic acid CoA ⇌ CoA + 3-Oxo-OPC4-CoA | cytosol | 2.3.1.16, 2.3.1.9 | NC_009089_1_1085 or NC_009089_1_2769 | -
rxn07688 | NAD + 3-Hydroxy-OPC4-CoA ⇌ H+ + NADH + 3-Oxo-OPC4-CoA | cytosol | 1.1.1.35 | NC_009089_1_1084 | -
rxn07727 | Acetyl-CoA + (4Z,7Z,10Z,13Z,16Z,19Z)-Docosahexaenoyl-CoA ⇌ CoA + (6Z,9Z,12Z,15Z,18Z,21Z)-3-Oxotetracosahexa-6,9,12,15,18,21-enoyl-CoA | cytosol | 2.3.1.16, 2.3.1.9 | NC_009089_1_1085 or NC_009089_1_2769 | -
rxn07743 | Acetyl-CoA + (4Z,7Z,10Z,13Z,16Z)-Docosapentaenoyl-CoA ⇌ CoA + (6Z,9Z,12Z,15Z,18Z)-3-Oxotetracosapenta-6,9,12,15,18-enoyl-CoA | cytosol | 2.3.1.16, 2.3.1.9 | NC_009089_1_1085 or NC_009089_1_2769 | -
7-methyl-3-oxo-6-octenoyl-CoA:acetyl-CoA C-acyltransferase | CoA + 7-Methyl-3-oxo-6-octenoyl-CoA ⇌ Acetyl-CoA + 5-Methylhex-4-enoyl-CoA | cytosol | 2.3.1.16, 2.3.1.9 | NC_009089_1_1085 or NC_009089_1_2769 | -
3-methylcrotonyl-CoA:acetyl-CoA C-acyltransferase | CoA + 5-Methyl-3-oxo-4-hexenoyl-CoA ⇌ H+ + Acetyl-CoA + Dimethylacryloyl-CoA | cytosol | 2.3.1.16, 2.3.1.9 | NC_009089_1_1085 or NC_009089_1_2769 | -
3-Hydroxyisopentyl-CoA hydro-lyase | 3-Hydroxyisovaleryl-CoA ⇌ H2O + H+ + Dimethylacryloyl-CoA | cytosol | 4.2.1.17 | NC_009089_1_1083 or NC_009089_1_816 | -
(S)-3-Hydroxybutanoyl-CoA:NAD+ oxidoreductase | NAD + (S)-3-Hydroxybutyryl-CoA ⇌ H+ + NADH + Acetoacetyl-CoA | cytosol | 1.1.1.35 | NC_009089_1_1084 | -
3-Hydroxypropionyl-CoA hydro-lyase | 3-Hydroxypropanoyl-CoA ⇌ H2O + Acrylyl-CoA | cytosol | 4.2.1.116 | NC_009089_1_1083 or NC_009089_1_816 | -
(S)-3-Hydroxydodecanoyl-CoA hydro-lyase | (S)-3-Hydroxydodecanoyl-CoA ⇌ H2O + (2E)-Dodecenoyl-CoA | cytosol | 4.2.1.74 | NC_009089_1_1083 or NC_009089_1_816 | -
(2S,3S)-3-Hydroxy-2-methylbutanoyl-CoA hydro-liase | 2-methyl-3-hydroxy-butyryl-CoA ⇌ H2O + Tiglyl-CoA | cytosol | 4.2.1.150 | NC_009089_1_1083 or NC_009089_1_816 | -
Enoyl-CoA-hydratase-1 | H2O + H+ + Tiglyl-CoA ⇌ 3-Hydroxy-2-methyl-butyryl-CoA | cytosol | 4.2.1.17 | NC_009089_1_1083 or NC_009089_1_816 | -
(S)-3-Hydroxyisobutyryl-CoA hydro-lyase | H2O + Methacrylyl-CoA ⇌ (S)-3-Hydroxyisobutyryl-CoA | cytosol | 4.2.1.150 | NC_009089_1_1083 or NC_009089_1_816 | -
(S)-3-Hydroxyhexadecanoyl-CoA hydro-lyase | (S)-3-Hydroxyhexadecanoyl-CoA ⇌ H2O + (2E)-Hexadecenoyl-CoA | cytosol | 4.2.1.74 | NC_009089_1_1083 or NC_009089_1_816 | -
(S)-Hydroxydecanoyl-CoA hydro-lyase | (S)-Hydroxydecanoyl-CoA ⇌ H2O + (2E)-Decenoyl-CoA | cytosol | 4.2.1.74 | NC_009089_1_1083 or NC_009089_1_816 | -
(S)-Hydroxyoctanoyl-CoA hydro-lyase | (S)-Hydroxyoctanoyl-CoA ⇌ H2O + (2E)-Octenoyl-CoA | cytosol | 4.2.1.74 | NC_009089_1_1083 or NC_009089_1_816 | -
(S)-Hydroxyhexanoyl-CoA hydro-lyase | (S)-Hydroxyhexanoyl-CoA ⇌ H2O + (2E)-Hexenoyl-CoA | cytosol | 4.2.1.74 | NC_009089_1_1083 or NC_009089_1_816 | -
3alpha,7alpha,24-trihydroxy-5beta-cholestanoyl-CoA:NAD+ oxidoreductase | NAD + 3alpha,7alpha,24-Trihydroxy-5beta-cholestanoyl-CoA ⇌ H+ + NADH + 3alpha,7alpha-Dihydroxy-5beta-24-oxocholestanoyl-CoA | cytosol | 1.1.1.35 | NC_009089_1_1084 | -
acetyl-CoA C-acyltransferase, putative / 3-ketoacyl-CoA thiolase, putative | CoA + 3alpha,7alpha-Dihydroxy-5beta-24-oxocholestanoyl-CoA → Propionyl-CoA + Chenodeoxyglycocholoyl-CoA | cytosol | 2.3.1.16, 2.3.1.9 | NC_009089_1_1085 or NC_009089_1_2769 | -
3alpha,7alpha,12alpha,24-tetrahydroxy-5beta-cholestanoyl-CoA:NAD+ oxidoreductase | NAD + 3alpha,7alpha,12alpha,24-Tetrahydroxy-5beta-cholestanoyl-CoA ⇌ H+ + NADH + 3alpha,7alpha,12alpha-Trihydroxy-5beta-24-oxocholestanoyl-CoA | cytosol | 1.1.1.35 | NC_009089_1_1084 | -
3alpha,7alpha,12alpha,24-tetrahydroxy-5beta-cholestanoyl-CoA:NAD+ oxidoreductase | NAD + (24R,25R)-3alpha,7alpha,12alpha,24-Tetrahydroxy-5beta-cholestan-26- oyl-CoA ⇌ H+ + NADH + 3alpha,7alpha,12alpha-Trihydroxy-5beta-24-oxocholestanoyl-CoA | cytosol | 1.1.1.35 | NC_009089_1_1084 | -
(3S)-3-Hydroxyacyl-CoA:NAD+ oxidoreductase | NAD + (Hydroxymethylphenyl)succinyl-CoA ⇌ H+ + NADH + Benzoylsuccinyl-CoA | cytosol | 1.1.1.35 | NC_009089_1_1084 | -
cis-2-Methyl-5-isopropylhexa-2,5-dienoyl-CoA hydro-lyase | H2O + cis-2-Methyl-5-isopropylhexa-2,5-dienoyl-CoA ⇌ 3-Hydroxy-2,6-dimethyl-5-methylene-heptanoyl-CoA | cytosol | 4.2.1.17 | NC_009089_1_1083 or NC_009089_1_816 | -
trans-2-Methyl-5-isopropylhexa-2,5-dienoyl-CoA hydro-lyase | H2O + trans-2-Methyl-5-isopropylhexa-2,5-dienoyl-CoA ⇌ 3-Hydroxy-2,6-dimethyl-5-methylene-heptanoyl-CoA | cytosol | 4.2.1.17 | NC_009089_1_1083 or NC_009089_1_816 | -
(S)-3-hydroxyacyl-CoA:NAD+ oxidoreductase | H+ + NADH + 3-Oxoadipyl-CoA → NAD + (3S)-3-Hydroxyadipyl-CoA | cytosol | 1.1.1.157 | NC_009089_1_1084 | -
(3S)-3-hydroxyacyl-CoA hydro-lyase | H2O + 5-Carboxy-2-pentenoyl-CoA ⇌ H+ + (3S)-3-Hydroxyadipyl-CoA | cytosol | 4.2.1.17 | NC_009089_1_1083 or NC_009089_1_816 | -
(3S)-3-Hydroxyacyl-CoA hydro-lyase | (S)-3-Hydroxyacyl-CoA ⇌ H2O + trans-2-Enoyl-CoA | cytosol | 4.2.1.74 | NC_009089_1_1083 or NC_009089_1_816 | -
(3R)-3-Hydroxyacyl-CoA hydro-lyase | (R)-3-Hydroxyacyl-CoA ⇌ H2O + cis-2,3-Dehydroacyl-CoA | cytosol | 4.2.1.17 | NC_009089_1_1083 or NC_009089_1_816 | -
rxn07679 | 3-Hydroxy-OPC8-CoA ⇌ H2O + trans-2-Enoyl-OPC8-CoA | cytosol | 4.2.1.74 | NC_009089_1_1083 or NC_009089_1_816 | -
rxn07683 | 3-Hydroxy-OPC6-CoA ⇌ H2O + trans-2-Enoyl-OPC6-CoA | cytosol | 4.2.1.74 | NC_009089_1_1083 or NC_009089_1_816 | -
rxn07687 | 3-Hydroxy-OPC4-CoA ⇌ H2O + trans-2-Enoyl-OPC4-CoA | cytosol | 4.2.1.74 | NC_009089_1_1083 or NC_009089_1_816 | -
3-hydroxy-5-methylhex-4-enoyl-CoA hydro-lyase | H2O + (2E)-5-Methylhexa-2,4-dienoyl-CoA ⇌ 3-Hydroxy-5-methylhex-4-enoyl-CoA | cytosol | 4.2.1.17 | NC_009089_1_1083 or NC_009089_1_816 | -
3-hydroxy-5-methylhex-4-enoyl-CoA:NAD+ oxidoreductase | NAD + 3-Hydroxy-5-methylhex-4-enoyl-CoA ⇌ H+ + NADH + 5-Methyl-3-oxo-4-hexenoyl-CoA | cytosol | 1.1.1.35 | NC_009089_1_1084 | -
3-hydroxyacyl-CoA dehydratase (3-hydroxyoctadecanoyl-CoA) | (S)-3-Hydroxyoctadecanoyl-CoA ⇌ H2O + (2E)-Octadecenoyl-CoA | cytosol | 4.2.1.17 | NC_009089_1_1083 or NC_009089_1_816 | -
3-hydroxyacyl-CoA dehydrogenase (3-oxooctadecanoyl-CoA) | NAD + (S)-3-Hydroxyoctadecanoyl-CoA → H+ + NADH + 3-Oxostearoyl-CoA | cytosol | 1.1.1.35 | NC_009089_1_1084 | -
3-ketoacyl-CoA thiolase | CoA + 3-Oxostearoyl-CoA → H+ + Acetyl-CoA + Palmitoyl-CoA | cytosol | 2.3.1.16, 2.3.1.9 | NC_009089_1_1085 or NC_009089_1_2769 | -
Enoyl-CoA hydratase | H2O + H+ + Methacrylyl-CoA ⇌ 3-Hydroxyisobutyryl-CoA | cytosol | 4.2.1.17 | NC_009089_1_1083 or NC_009089_1_816 | -
3-Hydroxy-2-methylpropanoate:NAD+ oxidoreductase | NAD + (2R)-3-hydroxy-2-methylpropanoate ⇌ H+ + NADH + (2S)-2-methyl-3-oxopropanoate | cytosol | 1.1.1.35 | NC_009089_1_1084 | -

Genes: NC_009089_1_1085, NC_009089_1_2769, NC_009089_1_1084, NC_009089_1_1083, NC_009089_1_816

Subsystem: benzoyl-CoA biosynthesis